A KEGG organism pathway
Organism: Brucella abortus bv. 2 86/8/59 (Prokaryotes > Bacteria > Alphaproteobacteria > Brucella)
The steps and any description are KEGG's general ones. This genome's genes are matched to them by orthology.

[Reaction sequence 1]
1. D-Fructose 6-phosphate => D-Glucosamine 6-phosphate. L-Glutamine + D-Fructose 6-phosphate <=> L-Glutamate + D-Glucosamine 6-phosphate (R00768, EC 2.6.1.16). Catalysed by glutamine---fructose-6-phosphate transaminase (isomerizing): DK55_2314, glmS (DK55_2626).
2. D-Glucosamine 6-phosphate <=> alpha-D-Glucosamine 1-phosphate. alpha-D-Glucosamine 1-phosphate <=> D-Glucosamine 6-phosphate (R02060, EC 5.4.2.10). Catalysed by phosphoglucosamine mutase: glmM (DK55_1656).
3. alpha-D-Glucosamine 1-phosphate => N-Acetyl-alpha-D-glucosamine 1-phosphate. Acetyl-CoA + alpha-D-Glucosamine 1-phosphate <=> CoA + N-Acetyl-alpha-D-glucosamine 1-phosphate (R05332, EC 2.3.1.157). Catalysed by bifunctional UDP-N-acetylglucosamine pyrophosphorylase / glucosamine-1-phosphate N-acetyltransferase: glmU (DK55_2625).
4. N-Acetyl-alpha-D-glucosamine 1-phosphate => UDP-N-acetyl-alpha-D-glucosamine. UTP + N-Acetyl-alpha-D-glucosamine 1-phosphate <=> Diphosphate + UDP-N-acetyl-alpha-D-glucosamine (R00416, EC 2.7.7.23). Catalysed by bifunctional UDP-N-acetylglucosamine pyrophosphorylase / glucosamine-1-phosphate N-acetyltransferase: glmU.
5. UDP-N-acetyl-alpha-D-glucosamine => UDP-N-acetyl-3-(1-carboxyvinyl)-D-glucosamine. Phosphoenolpyruvate + UDP-N-acetyl-alpha-D-glucosamine <=> UDP-N-acetyl-3-(1-carboxyvinyl)-D-glucosamine + Orthophosphate (R00660, EC 2.5.1.7). Catalysed by UDP-N-acetylglucosamine 1-carboxyvinyltransferase: murA (DK55_305).
6. UDP-N-acetyl-3-(1-carboxyvinyl)-D-glucosamine => UDP-N-acetylmuramate. UDP-N-acetylmuramate + NAD+ <=> UDP-N-acetyl-3-(1-carboxyvinyl)-D-glucosamine + NADH + H+ (R03191, EC 1.3.1.98). Catalysed by UDP-N-acetylmuramate dehydrogenase: murB (DK55_1413). Alternatively: UDP-N-acetylmuramate + NADP+ <=> UDP-N-acetyl-3-(1-carboxyvinyl)-D-glucosamine + NADPH + H+ (R03192, EC 1.3.1.98). Catalysed by UDP-N-acetylmuramate dehydrogenase: murB.

[Reaction sequence 2]
1. alpha-D-Glucose => alpha-D-Glucose 6-phosphate. ATP + alpha-D-Glucose <=> ADP + alpha-D-Glucose 6-phosphate (R01786, EC 2.7.1.2). Catalysed by glucokinase: glk (DK55_2951).
2. alpha-D-Glucose 6-phosphate <=> D-Glucose 1-phosphate. D-Glucose 1-phosphate <=> alpha-D-Glucose 6-phosphate (R00959, EC 5.4.2.2). Catalysed by phosphoglucomutase: pgm (DK55_77).
3. D-Glucose 1-phosphate <=> UDP-glucose. UTP + D-Glucose 1-phosphate <=> Diphosphate + UDP-glucose (R00289, EC 2.7.7.9). Catalysed by UTP--glucose-1-phosphate uridylyltransferase: galU (DK55_3175).

[Reaction sequence 3]
1. UDP-glucose => UDP-glucuronate. UDP-glucose + H2O + 2 NAD+ <=> UDP-glucuronate + 2 NADH + 2 H+ (R00286, EC 1.1.1.22). Catalysed by UDPglucose 6-dehydrogenase: DK55_2660.
2. UDP-glucuronate => UDP-D-xylose. UDP-glucuronate <=> UDP-D-xylose + CO2 (R01384, EC 4.1.1.35). Catalysed by UDP-glucuronate decarboxylase: DK55_2663.
3. UDP-D-xylose <=> UDP-L-arabinose. UDP-L-arabinose <=> UDP-D-xylose (R01473, EC 5.1.3.5). Catalysed by UDP-arabinose 4-epimerase: galE (DK55_2662).

[Reaction sequence 4]
1. D-Fructose 6-phosphate <=> D-Mannose 6-phosphate. D-Mannose 6-phosphate <=> D-Fructose 6-phosphate (R00772, EC 5.3.1.8). Catalysed by mannose-1-phosphate guanylyltransferase / mannose-6-phosphate isomerase: DK55_2811; mannose-6-phosphate isomerase: DK55_567.
2. D-Mannose 6-phosphate <=> D-Mannose 1-phosphate (R01818, EC 5.4.2.8). Catalysed by phosphomannomutase: DK55_2810, DK55_565.
3. D-Mannose 1-phosphate <=> GDP-mannose. GTP + D-Mannose 1-phosphate <=> Diphosphate + GDP-mannose (R00885, EC 2.7.7.13). Catalysed by mannose-1-phosphate guanylyltransferase: DK55_566; mannose-1-phosphate guanylyltransferase / mannose-6-phosphate isomerase: DK55_2811.
4. GDP-mannose => GDP-4-dehydro-6-deoxy-D-mannose. GDP-mannose <=> GDP-4-dehydro-6-deoxy-D-mannose + H2O (R00888, EC 4.2.1.47). Catalysed by GDPmannose 4,6-dehydratase: gmd (DK55_552).
5. GDP-4-dehydro-6-deoxy-D-mannose => GDP-4-amino-4,6-dideoxy-alpha-D-mannose. GDP-4-amino-4,6-dideoxy-alpha-D-mannose + 2-Oxoglutarate <=> GDP-4-dehydro-6-deoxy-D-mannose + L-Glutamate (R10460, EC 2.6.1.102). Catalysed by perosamine synthetase: DK55_551.

[Reaction sequence 5 (genes listed for only part of it)]
1. 1,6-Anhydro-N-acetyl-beta-muramate => N-Acetylmuramic acid 6-phosphate. ATP + 1,6-Anhydro-N-acetyl-beta-muramate + H2O <=> ADP + N-Acetylmuramic acid 6-phosphate (R12755, EC 2.7.1.170). Catalysed by anhydro-N-acetylmuramic acid kinase: DK55_933.
2. N-Acetylmuramic acid 6-phosphate => N-Acetylmuramate. Reaction R11785. No gene is listed for this step.
3. N-Acetylmuramate => N-Acetylmuramic acid alpha-1-phosphate. N-Acetylmuramate + ATP <=> N-Acetylmuramic acid alpha-1-phosphate + ADP (R11024, EC 2.7.1.221). Catalysed by N-acetylmuramate 1-kinase: DK55_2032.
4. N-Acetylmuramic acid alpha-1-phosphate => UDP-N-acetylmuramate. N-Acetylmuramic acid alpha-1-phosphate + UTP <=> UDP-N-acetylmuramate + Diphosphate (R11025, EC 2.7.7.99). Catalysed by N-acetyl-alpha-D-muramate 1-phosphate uridylyltransferase: DK55_2033.

[Further reactions]
- UDP-glucose <=> UDP-alpha-D-galactose (R00291, EC 5.1.3.2). Catalysed by UDP-glucose 4-epimerase: galE (DK55_1071).
- N-Acetyl-D-mannosamine => N-Acetyl-D-mannosamine 6-phosphate. ATP + N-Acetyl-D-mannosamine <=> ADP + N-Acetyl-D-mannosamine 6-phosphate (R02705, EC 2.7.1.60). Catalysed by N-acetylmannosamine-6-phosphate 2-epimerase / N-acetylmannosamine kinase: DK55_2766.
- N-Acetyl-D-mannosamine 6-phosphate <=> N-Acetyl-D-glucosamine 6-phosphate. N-Acetyl-D-glucosamine 6-phosphate <=> N-Acetyl-D-mannosamine 6-phosphate (R02087, EC 5.1.3.9). Catalysed by N-acetylmannosamine-6-phosphate 2-epimerase / N-acetylmannosamine kinase: DK55_2766.
- N-Acetyl-D-glucosamine 6-phosphate => D-Glucosamine 6-phosphate. N-Acetyl-D-glucosamine 6-phosphate + H2O <=> D-Glucosamine 6-phosphate + Acetate (R02059, EC 3.5.1.25). Catalysed by N-acetylglucosamine-6-phosphate deacetylase: nagA (DK55_2315).
- N-Acetyl-D-glucosamine => N-Acetyl-alpha-D-glucosamine 1-phosphate. N-Acetyl-D-glucosamine + ATP <=> N-Acetyl-alpha-D-glucosamine 1-phosphate + ADP (R08968, EC 2.7.1.162, 2.7.1.-). Catalysed by N-acetylmuramate 1-kinase: DK55_2032.
- D-Glucosamine => D-Glucosamine 6-phosphate. ATP + D-Glucosamine <=> ADP + D-Glucosamine 6-phosphate (R01961, EC 2.7.1.8). Catalysed by glucosamine kinase: DK55_2689, DK55_3024.
- Chitobiose => N-Acetyl-D-glucosamine. Chitobiose + H2O <=> 2 N-Acetyl-D-glucosamine (R00022, EC 3.2.1.52). Catalysed by beta-N-acetylhexosaminidase: DK55_889.
- alpha-D-Glucose 6-phosphate <=> beta-D-Fructose 6-phosphate (R02740, EC 5.3.1.9). Catalysed by glucose-6-phosphate isomerase: DK55_336.
- alpha-D-Glucose 6-phosphate <=> D-Fructose 6-phosphate (R13199, EC 5.3.1.9). Catalysed by glucose-6-phosphate isomerase: DK55_336.
- D-Mannose => D-Mannose 6-phosphate. Protein N(pi)-phospho-L-histidine + D-Mannose <=> Protein histidine + D-Mannose 6-phosphate (R02630, EC 2.7.1.191). Catalysed by mannose PTS system EIIA component: DK55_2028.
- D-Fructose => D-Fructose 6-phosphate. ATP + D-Fructose <=> ADP + D-Fructose 6-phosphate (R00760, EC 2.7.1.4). Catalysed by fructokinase: DK55_133.

The pathway described above: Amino sugar and nucleotide sugar metabolism - Brucella abortus bv. 2 86/8/59
KEGG pathway babo00520
Class: Metabolism > Glycan biosynthesis and metabolism

[Modules complete in this genome]
- UDP-Glc biosynthesis, Glc => UDP-Glc (M00549)
- UDP-GlcNAc biosynthesis, prokaryotes, Fru-6P => UDP-GlcNAc (M00909)
- UDP-MurNAc biosynthesis, Fru-6P => UDP-MurNAc (M00995)
- UDP-Xyl/L-Ara biosynthesis, UDP-Glc => UDP-Xyl => UDP-L-Ala (M00997)
- GDP-D-Rha4N biosynthesis, Fru-6P => GDP-D-Rha4N (M01006)
- GDP-Man biosynthesis, Fru-6P => GDP-Man (M01000)
